Synthesis and degradation of ketone bodies in Tsukamurella paurometabola (strain ATCC 8368 / DSM 20162 / JCM 10117 / NBRC 16120 / NCTC 13040)
Subsystem of Path2Models BMID000000140812, a genome-scale metabolic model of Tsukamurella paurometabola (strain ATCC 8368 / DSM 20162 / JCM 10117 / NBRC 16120 / NCTC 13040). It holds 3 reactions and 8 genes.
The model assigns no subsystems; reactions are grouped by the KEGG pathway of their KEGG reaction, so a group may be only a fragment of its pathway. Arrows are two-way because the pipeline did not curate directions.

- CoA + acetoacetyl-CoA(4-) <-> 2 acetyl-CoA(4-) in the intracellular. Acetyl-CoA:acetyl-CoA C-acetyltransferase (EC 2.3.1.16, 2.3.1.9), encoded by Tpau_0341 or Tpau_0428 or Tpau_1265 or Tpau_3820 or Tpau_3822 or Tpau_3832 or Tpau_4182. KEGG R00238.
- acetoacetate + acetyl-CoA(4-) <-> (3S)-3-hydroxy-3-methylglutaryl-CoA(5-) in the intracellular. (S)-3-hydroxy-3-methylglutaryl-CoA acetoacetate-lyase (acetyl-CoA-forming) (EC 4.1.3.4), no gene assigned. KEGG R01360.
- (R)-3-hydroxybutanoate + NAD(+) <-> H(+) + NADH(2-) + acetoacetate in the intracellular. (R)-3-Hydroxybutanoate:NAD+ oxidoreductase (EC 1.1.1.30), encoded by Tpau_0773. KEGG R01361.

Genes: Tpau_0341, Tpau_0428, Tpau_1265, Tpau_3820, Tpau_3822, Tpau_3832, Tpau_4182, Tpau_0773